TETRAHYDROBIOPTERIN METABOLISM in an organism or community that the file does not name
Subsystem of MegaModel for ASV00192 from 2 GCFs (ModelSEED/ProjectNotebooks), a genome-scale metabolic model of an organism or community that the file does not name. It holds 3 reactions and 1 gene.
The model file names no subsystems; reactions are grouped by the subsystem or pathway that their identifiers have in BiGG, VMH, KEGG or MetaCyc, so a group may be only a fragment of its pathway.

reaction | equation | compartment | EC | gene rule | PMID
r0120: GTP 7, 8-8, 9-Dihydrolase | GTP + H2O → Formamidopyrimidine nucleoside triphosphate | cytosol | 3.5.4.16 | g.2253.peg.1223 | -
r0708: 2-Amino-4-Hydroxy-6- (Erythro-1, 2, 3-Trihydroxypropyl) Dihydropteridine Triphosphate 7, 8-8, 9-Dihydrolase | 7,8-dihydroneopterin 3-triphosphate(4-) + H2O → 2,5-Diamino-6-(5-triphosphoryl-3,4-trihydroxy-2-oxopentyl)- amino-4-oxopyrimidine | cytosol | 3.5.4.16 | g.2253.peg.1223 | -
r0777: GTP 7, 8-8, 9-Dihydrolase | 2,5-Diaminopyrimidine nucleoside triphosphate → 2,5-Diamino-6-(5-triphosphoryl-3,4-trihydroxy-2-oxopentyl)- amino-4-oxopyrimidine | cytosol | 3.5.4.16 | g.2253.peg.1223 | -